28091.9 (emmamglass/ProbioticsAndWomensHealth): One carbon pool by folate
Organism: Neisseria weaveri
15 reactions and 14 genes.
The model file names no subsystems; reactions are grouped by the subsystem or pathway that their identifiers have in BiGG, VMH, KEGG or MetaCyc, so a group may be only a fragment of its pathway.
The model names genes by KEGG entries, such as nzo:SAMEA4504057_0861. These are probably homologs, not this organism's own genes.

- 5-Formyltetrahydrofolate + H+ → H2O + 5-10-Methenyltetrahydrofolate in the cytosol. RXN-6321 (EC 2.1.2.10), encoded by nzo:SAMEA4504057_0861 or age:AA314_08926.
- H+ + 10-Formyltetrahydrofolate ⇌ H2O + 5-10-Methenyltetrahydrofolate in the cytosol. Methenyltetrahydrofolate Cyclohydrolase (EC 3.5.4.9), encoded by nwe:SAMEA3174300_2021.
- NADPH + 5-10-Methenyltetrahydrofolate ⇌ NADP + 5-10-Methylenetetrahydrofolate in the cytosol. Methylenetetrahydrofolate Dehydrogenase (Nadp+) (EC 1.5.1.5), encoded by nwe:SAMEA3174300_2021.
- NADH + H+ + 5-10-Methylenetetrahydrofolate ⇌ NAD + 5-Methyltetrahydrofolate in the cytosol. 5-Methyltetrahydrofolate:Nad+ Oxidoreductase (EC 1.5.1.20), encoded by nwe:SAMEA3174300_0013.
- NADPH + H+ + 5-10-Methylenetetrahydrofolate ⇌ NADP + 5-Methyltetrahydrofolate in the cytosol. 5,10-methylenetetrahydrofolate reductase (FADH)-(NADP) (EC 1.5.1.20), encoded by nwe:SAMEA3174300_0013.
- 2 H+ + Tetrahydrofolate + N-Formyl-GAR ⇌ H2O + 5-10-Methenyltetrahydrofolate + GAR in the cytosol. N2-Formyl-N1-(5-phospho-D-ribosyl)glycinamide formyltransferase (EC 2.1.2.2), encoded by nwe:SAMEA3174300_1058.
- ATP + 5-Formyltetrahydrofolate → ADP + Phosphate + 5-10-Methenyltetrahydrofolate in the cytosol. 5-Formyltetrahydrofolate Cyclo-Ligase (EC 6.3.3.2), encoded by nwe:SAMEA3174300_1549.
- 10-Formyltetrahydrofolate + L-Methionyl-tRNA ⇌ N-Formylmethionyl-tRNA + H+ + Tetrahydrofolate in the cytosol. 10-Formyltetrahydrofolate:L-methionyl-tRNA N-formyltransferase (EC 2.1.2.9), encoded by nwe:SAMEA3174300_0083 or nwe:SAMEA3174300_1897 or srb:P148_SR1C001G0826 or eat:EAT1b_2867.
- Folate + 2 NADPH + 2 H+ ⇌ 2 NADP + Tetrahydrofolate in the cytosol. 5,6,7,8-Tetrahydrofolate:Nadp+ Oxidoreductase (EC 1.5.1.3), encoded by nwe:SAMEA3174300_0267 or this:HZT40_08735.
- NADP + Tetrahydrofolate ⇌ NADPH + H+ + Dihydrofolate in the cytosol. 5,6,7,8-tetrahydrofolate:NADP+ oxidoreductase (EC 1.5.1.3), encoded by nwe:SAMEA3174300_0267 or this:HZT40_08735.
- Dihydrofolate + NAD ⇌ NADH + H+ + Folate in the cytosol. Dihydrofolate:NAD+ oxidoreductase (EC 1.5.1.3), encoded by nwe:SAMEA3174300_0267 or this:HZT40_08735.
- 2 NAD + Tetrahydrofolate ⇌ 2 NADH + 2 H+ + Folate in the cytosol. 5,6,7,8-Tetrahydrofolate:NAD+ oxidoreductase (EC 1.5.1.3), encoded by nwe:SAMEA3174300_0267 or this:HZT40_08735.
- NADP + Dihydrofolate ⇌ NADPH + H+ + Folate in the cytosol. Dihydrofolate:NADP+ oxidoreductase (EC 1.5.1.3), encoded by nwe:SAMEA3174300_0267 or this:HZT40_08735.
- NADH + H+ + Dihydrofolate ⇌ NAD + Tetrahydrofolate in the cytosol. 5,6,7,8-Tetrahydrofolate:NAD+ oxidoreductase (EC 1.5.1.3), encoded by nwe:SAMEA3174300_0267 or this:HZT40_08735.
- ATP + Formate + Tetrahydrofolate ⇌ ADP + Phosphate + 10-Formyltetrahydrofolate in the cytosol. Formate--Tetrahydrofolate Ligase (EC 6.3.4.3), encoded by nwe:SAMEA3174300_1717 or asac:ATHSA_0965.